Styrene degradation in Brachyspira pilosicoli P43/6/78
Subsystem of Path2Models BMID000000142618, a genome-scale metabolic model of Brachyspira pilosicoli P43/6/78. It holds 1 reaction and 1 gene.
The model assigns no subsystems; reactions are grouped by the KEGG pathway of their KEGG reaction, so a group may be only a fragment of its pathway. Arrows are two-way because the pipeline did not curate directions.

1. R05508, EC 2.8.3.1
   (S)-lactate + acetyl-CoA(4-) <-> lactoyl-CoA(4-) + acetate  (intracellular)
   Genes: BPP43_11965